Glucosinolate biosynthesis in Brevibacterium senegalense
Subsystem of 1033736.3 (emmamglass/ProbioticsAndWomensHealth), a genome-scale metabolic model of Brevibacterium senegalense. It holds 6 reactions and 1 gene.
The model file names no subsystems; reactions are grouped by the subsystem or pathway that their identifiers have in BiGG, VMH, KEGG or MetaCyc, so a group may be only a fragment of its pathway.
The model names genes by KEGG entries, such as blut:EW640_00615. These are probably homologs, not this organism's own genes.

1. 2-(2'-methylthio)ethylmalate hydroxymutase, EC 5.4.4.-
   2-(2'-Methylthio)ethylmalate <-> 3-(2'-Methylthio)ethylmalate  (cytosol)
   Genes: blut:EW640_00615

2. 2-(3'-methylthio)heptylmalate hydroxymutase, EC 5.4.4.-
   2-(7'-Methylthio)heptylmalate <-> 3-(7'-Methylthio)heptylmalate  (cytosol)
   Genes: blut:EW640_00615

3. 2-(3'-methylthio)butylmalate hydroxymutase, EC 5.4.4.-
   2-(4'-Methylthio)butylmalate <-> 3-(4'-Methylthio)butylmalate  (cytosol)
   Genes: blut:EW640_00615

4. 2-(3'-methylthio)pentylmalate hydroxymutase, EC 5.4.4.-
   2-(5'-Methylthio)pentylmalate <-> 3-(5'-Methylthio)pentylmalate  (cytosol)
   Genes: blut:EW640_00615

5. 2-(3'-methylthio)hexylmalate hydroxymutase, EC 5.4.4.-
   2-(6'-Methylthio)hexylmalate <-> 3-(6'-Methylthio)hexylmalate  (cytosol)
   Genes: blut:EW640_00615

6. 2-(3'-methylthio)propylmalate hydroxymutase, EC 5.4.4.-
   2-(3'-Methylthio)propylmalate <-> 3-(3'-Methylthio)propylmalate  (cytosol)
   Genes: blut:EW640_00615